One subsystem of Generic genome-scale metabolic model of Homo sapiens (jyryu3161/troppo), a genome-scale metabolic model of Homo sapiens: 50 reactions and 45 genes.

1. HMR_3777, EC 2.6.1.42
   AKG + isoleucine -> 2-oxo-3-methylvalerate + glutamate  (cytosol)
   Genes: BCAT1

2. Formation of 2-Hydroxy-3-Methyl-Valerate, EC 1.1.1.27
   2-oxo-3-methylvalerate + H+ + NADH <-> NAD+ + 2-Hydroxy-3-Methyl-Valerate  (cytosol)
   Genes: (LDHB and LDHA) or LDHB or LDHA or UEVLD or LDHC or LDHAL6A or LDHAL6B
   Evidence: PMID 1429566

3. HMR_4797, EC 1.2.1.3
   2-methyl-3-oxopropanoate + H2O + NAD+ -> 2 H+ + methylmalonate + NADH  (cytosol)
   Genes: ALDH3A2 or ALDH2 or ALDH1B1 or ALDH9A1 or ALDH7A1
   Evidence: PMID 10947204, 10989432, 1527093, 16683190, 8120000, 8155713, 8634152, 9787093

4. HMR_6923, EC 2.6.1.42, 2.6.1.6
   AKG + leucine -> 4-methyl-2-oxopentanoate + glutamate  (cytosol)
   Genes: BCAT1

5. HMR_3769, EC 1.3.8.4
   3-methylcrotonyl-CoA + ubiquinol <-> isovaleryl-CoA + ubiquinone  (mitochondria)
   Genes: IVD
   Evidence: PMID 3597357, 9214289

6. HMR_3773, EC 6.4.1.4
   3-methylcrotonyl-CoA + ATP + HCO3- -> 3-methylglutaconyl-CoA + ADP + H+ + Pi  (mitochondria)
   Genes: MCCC1 and MCCC2
   Evidence: PMID 11401427

7. HMR_3775, EC 4.2.1.18
   3-methylglutaconyl-CoA + H2O <-> HMG-CoA  (mitochondria)
   Genes: AUH
   Evidence: PMID 3071703

8. Formation of 3-Methyl-Glutaconate
   3-methylglutaconyl-CoA + H2O -> CoA + H+ + 3-Methyl-Glutaconate  (mitochondria)
   Evidence: PMID 7603789

9. HMR_3790, EC 1.2.3.1
   2-methyl-3-oxopropanoate + H2O + O2 -> H+ + H2O2 + methylmalonate  (cytosol)
   Genes: AOX1
   Evidence: PMID 11569919, 16143537

10. Glycine N-Acyltransferase, Phenylacetate, EC 2.3.1.13
   glycine + phenylacetyl-CoA -> CoA + H+ + Phenylacetylglycine_phacgly  (cytosol)

11. Formation of 2-Hydroxy-Isovalerate, EC 1.1.1.27
   3-methyl-2-oxobutyrate + H+ + NADH <-> NAD+ + 2-Hydroxy-Isovalerate  (cytosol)
   Genes: (LDHB and LDHA) or LDHB or LDHA or UEVLD or LDHC or LDHAL6A or LDHAL6B
   Evidence: PMID 1429566

12. Formation of 3-Hydroxy-3-Methyl-Glutarate
   H2O + HMG-CoA -> CoA + H+ + 3-Hydroxy-3-Methyl-Glutarate  (cytosol)
   Evidence: PMID 11755680, 20470824

13. Formation of 3-Methyl-Glutarate
   H+ + NADPH + 3-Methyl-Glutaconate -> NADP+ + 3-Methyl-Glutarate  (cytosol)
   Evidence: PMID 20882351, 21050883

14. Formation of 3-Hydroxy-Isovalerate
   H2O + 3-Hydroxyisovaleryl Coenzyme A -> CoA + H+ + 3-Hydroxyisovaleric Acid  (mitochondria)
   Evidence: PMID 4684367, 7116632

15. HMR_3206, EC 2.3.1.16
   2-methylacetoacetyl-CoA + CoA -> acetyl-CoA + propanoyl-CoA  (mitochondria)
   Genes: HADHA and HADHB and ACAA2
   Evidence: PMID 10064897, 1121274, 15043762, 2575092, 6378901, 7958339

16. Acetylation of Isoleucine
   acetyl-CoA + isoleucine -> CoA + H+ + Acetyl Isoleucine (Chemspider Id: 9964364)  (mitochondria)
   Evidence: PMID 24816252

17. Acetylation of Leucine
   acetyl-CoA + leucine -> CoA + H+ + N-Acetylleucine  (mitochondria)
   Evidence: PMID 24816252

18. HMR_3208, EC 6.4.1.3
   ATP + HCO3- + propanoyl-CoA -> ADP + H+ + methylmalonyl-CoA + Pi  (mitochondria)
   Genes: PCCB and PCCA
   Evidence: PMID 2740237, 6765947

19. HMR_3213, EC 5.1.99.1
   methylmalonyl-CoA -> (R)-methylmalonyl-CoA  (mitochondria)
   Genes: MCEE
   Evidence: PMID 11481338, 2862845, 3071715, 13934211, 11481338

20. HMR_3215, EC 5.4.99.2
   (R)-methylmalonyl-CoA -> succinyl-CoA  (mitochondria)
   Genes: MMUT
   Evidence: PMID 2453061, 6124211, 9285782

21. HMR_8787, EC 4.1.1.9
   H+ + methylmalonyl-CoA -> CO2 + propanoyl-CoA  (mitochondria)
   Genes: MLYCD

22. HMR_3211, EC 1.3.8.7
   propanoyl-CoA + ubiquinone -> acrylyl-CoA + ubiquinol  (mitochondria)
   Genes: ACADM
   Evidence: PMID 10502673, 3597357, 4062874

23. HMR_3796, EC 6.2.1.1, 6.2.1.17
   AMP + H+ + propanoyl-CoA <-> CoA + propinol adenylate  (mitochondria)
   Genes: ACSS3 or ACSS2 or ACSS1
   Evidence: PMID 10843999, 1924964, 2009071, 2884217, 7341659

24. (S)-Methylmalonyl Coenzyme A Hydrolase, EC 3.1.2.17
   H2O + methylmalonyl-CoA <-> CoA + H+ + methylmalonate  (mitochondria)
   Evidence: PMID 3071714, 6885824

25. HMR_3763, EC 3.1.2.17, 1.2.1.18
   CoA + H+ + methylmalonate -> (R)-methylmalonyl-CoA + H2O  (mitochondria)
   Genes: ALDH6A1
   Evidence: PMID 3071714, 6885824

26. HMR_3744, EC 2.6.1.42
   AKG + valine -> 3-methyl-2-oxobutyrate + glutamate  (mitochondria)
   Genes: BCAT2
   Evidence: PMID 12234469, 12504794, 8938168, 9681479, 974100

27. HMR_3748, EC 1.2.1.25
   3-methyl-2-oxobutyrate + CoA + NAD+ -> CO2 + isobutyryl-CoA + NADH  (mitochondria)
   Genes: BCKDHB and TMEM91 and BCKDHA

28. HMR_6417, EC 2.3.1.168
   CoA + S-(2-methylpropanoyl)-dihydrolipoamide <-> dihydrolipoamide + isobutyryl-CoA  (mitochondria)
   Genes: DBT
   Evidence: PMID 9665099, 2699399, 9665099, 2699399

29. HMR_3751, EC 1.3.8.1, 1.3.99.12
   isobutyryl-CoA + ubiquinone -> methacrylyl-CoA + ubiquinol  (mitochondria)
   Genes: ACADS or ACADSB
   Evidence: PMID 12855692, 6401712, 6874697, 3597357

30. HMR_3753, EC 4.2.1.17
   H2O + methacrylyl-CoA -> 3-hydroxyisobutyryl-CoA  (mitochondria)
   Genes: HADHA and EHHADH and ECHS1
   Evidence: PMID 10671535, 12467702

31. HMR_3755, EC 3.1.2.4
   3-hydroxyisobutyryl-CoA + H2O -> 3-hydroxyisobutyrate + CoA + H+  (mitochondria)
   Genes: HIBCH
   Evidence: PMID 11580916, 8188708

32. HMR_3757, EC 1.1.1.31, 1.1.1.35
   3-hydroxyisobutyrate + NAD+ -> 2-methyl-3-oxopropanoate + H+ + NADH  (mitochondria)
   Genes: HSD17B10 or HIBADH or HADH
   Evidence: PMID 10329704, 10989433, 16466957, 16794601, 6773478, 8313870, 8687463

33. HMR_3761, EC 1.2.1.18
   2-methyl-3-oxopropanoate + CoA + NAD+ -> (R)-methylmalonyl-CoA + H+ + NADH  (mitochondria)
   Genes: ALDH6A1
   Evidence: PMID 10989432, 2768248

34. HMR_3795, EC 1.2.1.27
   2-methyl-3-oxopropanoate + CoA + NAD+ -> CO2 + NADH + propanoyl-CoA  (mitochondria)
   Genes: ALDH6A1
   Evidence: PMID 10989432, 1527093, 2768248, 8120000

35. HMR_8088, EC 2.6.1.22
   2-methyl-3-oxopropanoate + glutamate <-> AKG + L-3-amino-isobutanoate  (mitochondria)
   Genes: ABAT

36. HMR_3778, EC 2.6.1.42
   AKG + isoleucine -> 2-oxo-3-methylvalerate + glutamate  (mitochondria)
   Genes: BCAT2
   Evidence: PMID 12234469, 12504794, 8938168, 9681479, 974100

37. HMR_6419, EC 1.2.4.4
   2-oxo-3-methylvalerate + H+ + lipoamide -> CO2 + S-(2-methylbutanoyl)-dihydrolipoamide  (mitochondria)
   Genes: BCKDHB and TMEM91 and BCKDHA
   Evidence: PMID 11839747, 12387880, 15576032

38. HMR_6420, EC 2.3.1.168
   CoA + S-(2-methylbutanoyl)-dihydrolipoamide -> 2-methylbutyryl-CoA + dihydrolipoamide  (mitochondria)
   Genes: DBT
   Evidence: PMID 1943690

39. HMR_3783, EC 1.3.8.1, 1.3.99.12
   2-methylbutyryl-CoA + ubiquinone <-> tiglyl-CoA + ubiquinol  (mitochondria)
   Genes: ACADS or ACADSB
   Evidence: PMID 6401712

40. HMR_3785, EC 4.2.1.17
   H2O + tiglyl-CoA -> (S)-3-hydroxy-2-methylbutyryl-CoA  (mitochondria)
   Genes: HADHA and EHHADH and ECHS1
   Evidence: PMID 10671535, 12467702

41. HMR_3823, EC 1.1.1.178, 1.1.1.35
   (S)-3-hydroxy-2-methylbutyryl-CoA + NAD+ <-> 2-methylacetoacetyl-CoA + H+ + NADH  (mitochondria)
   Genes: HSD17B10 or HADH
   Evidence: PMID 10329704, 7639524, 8687463

42. Formation of 2-Methyl-3-Hydroxy-Butyrate
   (S)-3-hydroxy-2-methylbutyryl-CoA + H2O -> CoA + H+ + 2-Methyl-3-Hydroxy-Butyrate  (mitochondria)
   Evidence: PMID 10755375, 1861461, 8487503

43. HMR_3780, EC 1.2.1.25
   2-oxo-3-methylvalerate + CoA + NAD+ -> 2-methylbutyryl-CoA + CO2 + NADH  (mitochondria)
   Genes: BCKDHB and TMEM91 and BCKDHA

44. HMR_3792, EC 2.6.1.22, 2.6.1.40
   2-methyl-3-oxopropanoate + glutamate <-> AKG + D-3-amino-isobutanoate  (mitochondria)
   Genes: AGXT2 or ABAT
   Evidence: PMID 5773299

45. HMR_3765, EC 2.6.1.42, 2.6.1.6
   AKG + leucine -> 4-methyl-2-oxopentanoate + glutamate  (mitochondria)
   Genes: BCAT2
   Evidence: PMID 12234469, 12504794, 8938168, 9681479, 974100

46. HMR_6421, EC 1.2.4.4
   4-methyl-2-oxopentanoate + H+ + lipoamide -> CO2 + S-(3-methylbutanoyl)-dihydrolipoamide  (mitochondria)
   Genes: BCKDHB and TMEM91 and BCKDHA
   Evidence: PMID 11839747, 12387880, 15576032

47. HMR_6422, EC 2.3.1.168
   CoA + S-(3-methylbutanoyl)-dihydrolipoamide -> dihydrolipoamide + isovaleryl-CoA  (mitochondria)
   Genes: DBT
   Evidence: PMID 1943690

48. HMR_3767, EC 1.2.1.25
   4-methyl-2-oxopentanoate + CoA + NAD+ -> CO2 + isovaleryl-CoA + NADH  (mitochondria)
   Genes: BCKDHB and TMEM91 and BCKDHA

49. HMR_3759, EC 1.2.1.3, 1.2.3.1
   2-methyl-3-oxopropanoate + H2O + NAD+ -> 2 H+ + methylmalonate + NADH  (mitochondria)
   Genes: ALDH3A2 or ALDH2 or ALDH1B1 or AOX1 or ALDH9A1 or ALDH7A1
   Evidence: PMID 10947204, 10989432, 1527093, 16683190, 8120000, 8155713, 8634152, 9787093

50. HMR_6416, EC 1.2.4.4
   3-methyl-2-oxobutyrate + H+ + lipoamide -> CO2 + S-(2-methylpropanoyl)-dihydrolipoamide  (mitochondria)
   Genes: BCKDHB and TMEM91 and BCKDHA
   Evidence: PMID 11839747, 12387880, 15576032

Genes: HADHA, HADHB, ACAA2, PCCB, PCCA, ACADM, MCEE, MMUT, BCAT2, HSD17B10, HIBADH, HADH, ALDH6A1, BCAT1, ALDH3A2, ALDH2, ALDH1B1, ALDH9A1, ALDH7A1, DBT, BCKDHB, TMEM91, BCKDHA, ABAT, MLYCD, ACADS, ACADSB, EHHADH, ECHS1, HIBCH, AOX1, IVD, MCCC1, MCCC2, AUH, AGXT2, ACSS3, ACSS2, ACSS1, LDHB, LDHA, UEVLD, LDHC, LDHAL6A, LDHAL6B

Subsystem: Valine, leucine, and isoleucine metabolism